AGORA2 Actinobacillus pleuropneumoniae serovar 12 str 1096: Sphingolipid metabolism
Organism: Actinobacillus pleuropneumoniae serovar 12 str 1096
3 reactions and 5 genes.

1. beta-D-Galactosyl-1,4-beta-D-glucosylceramide galactohydrolase (BGBGCGH)
   beta-D-Galactosyl-1,4-beta-D-glucosylceramide + H2O <=> D-Galactose + D-glucosyl-N-acylsphingosine  (cytosol)
   Genes: APPSER12_RS05105 or WP_005615341.1

2. beta-D-Galactosyl-1,4-beta-D-glucosylceramide galactohydrolase (BGSLGCGH)
   beta-D-Galactosyl-1,4-beta-D-glucosylceramide + H2O <=> beta D-Galactose + D-glucosyl-N-acylsphingosine  (cytosol)
   Genes: WP_005615341.1 or APPSER12_RS05105

3. Sphingomyelin Phosphodiesterase (HMR_0795), EC 3.1.4.12
   H2O + sphingomyelin betaine => choline phosphate(1-) + N-acylsphingosine + H+  (cytosol)
   Genes: APPSER12_RS03250 or APPSER12_RS08885 or WP_043995288.1